blankName (saracardoso/Metabolic_Models): Glutathione metabolism
Organism: Homo sapiens
17 reactions and 33 genes.

reaction | equation | compartment | EC | gene rule | PMID
MAR03933 | formylglutathione + H+ + NADH <-> hydroxymethylglutathione + NAD+ | cytosol | 1.1.1.284 | ADH5 | 18288723
MAR03937 | formylglutathione + H2O -> formate + GSH + H+ | cytosol | 3.1.2.12 | ESD | 18288723
MAR04116 | 2 GSH + H2O2 -> GSSG + 2 H2O | cytosol | 1.11.1.9, 1.11.1.15 | GPX7 or PRDX1 or PRDX6 or PRDX5 or GPX8 or PRDX3 or GPX4 or PRDX2 or GPX2 or GPX6 or GPX3 or GPX5 or GPX1 | 12427732, 2229017, 25178, 28781, 4209402, 6882790, 7437054
MAR03868 | GSSG + H+ + NADH -> 2 GSH + NAD+ | cytosol | 1.8.1.7 | GSR | 10781871, 12821209, 237878, 31912, 4380255, 8981046, 9621574 Closed in the default model.
MAR04175 | GSH + H2O -> cys-gly + glutamate | cytosol | 2.3.2.2, 3.4.11.4 | GGT5 or GGT1 or GGTLC2 or GGT7 or GGT2P or GGT6 or GGTLC3 | 1968061, 3511062 Closed in the default model.
MAR04328 | cys-gly + H2O -> cysteine + glycine | cytosol | 3.4.11.1, 3.4.11.2 | LAP3 or NPEPPS or ANPEP | 16189153, 9751082 Closed in the default model.
MAR04324 | ATP + cysteine + glutamate -> ADP + gamma-glutamyl-cysteine + H+ + Pi | cytosol | 6.3.2.2 | GCLC and GCLM | 10218110, 10978506
MAR04326 | ATP + gamma-glutamyl-cysteine + glycine -> ADP + GSH + H+ + Pi | cytosol | 6.3.2.3 | GSS | 10978506, 11080313, 2888673
MAR08769 | alanine [cytosol] + GSH [cytosol] -> (5-L-glutamyl)-L-amino acid [extracellular] + cys-gly [extracellular] | several | 2.3.2.2 | GGT5 or GGT1 or GGTLC2 or GGT7 or GGT2P or GGTLC1 or GGT6 | -
MAR08770 | (5-L-glutamyl)-L-amino acid [extracellular] -> 5-oxoproline [cytosol] + alanine [cytosol] | several | 2.3.2.4 | GGCT or GGACT | -
MAR03889 | 5-oxoproline + ATP + 2 H2O -> ADP + glutamate + H+ + Pi | cytosol | 3.5.2.9 | OPLAH | 10078874, 9516961 Closed in the default model.
MAR04329 | cys-gly + H2O -> cysteine + glycine | extracellular | 3.4.11.1, 3.4.11.2 | LAP3 or NPEPPS or ANPEP | 16189153, 9751082 Closed in the default model.
MAR04708 | gamma-glutamyl-cysteine -> 5-oxoproline + cysteine | cytosol | 2.3.2.4 | GGCT or GGACT | 6137189
MAR04120 | 2 GSH + H2O2 -> GSSG + 2 H2O | extracellular | 1.11.1.9, 1.11.1.15 | GPX7 or PRDX1 or PRDX6 or PRDX5 or GPX8 or PRDX3 or GPX4 or PRDX2 or GPX2 or GPX6 or GPX3 or GPX5 or GPX1 | 12427732, 2229017, 25178, 28781, 4209402, 6882790, 7437054
MAR04176 | GSH + H2O -> cys-gly + glutamate | extracellular | 2.3.2.2, 3.4.11.4 | GGT5 or GGT1 or GGTLC2 or GGT7 or GGT2P or GGT6 or GGTLC3 | 1968061, 3511062 Closed in the default model.
MAR03869 | GSSG + H+ + NADH -> 2 GSH + NAD+ | mitochondria | 1.8.1.7 | GSR | 10781871, 12821209, 237878, 31912, 4380255, 8981046, 9621574 Closed in the default model.
MAR04121 | 2 GSH + H2O2 -> GSSG + 2 H2O | mitochondria | 1.11.1.9, 1.11.1.15 | GPX7 or PRDX1 or PRDX6 or PRDX5 or GPX8 or PRDX3 or GPX4 or PRDX2 or GPX2 or GPX6 or GPX3 or GPX5 or GPX1 | 12427732, 2229017, 25178, 28781, 4209402, 6882790, 7437054